Gut microbiome atlas model msp_0031: Glycolysis / Gluconeogenesis
Organism: Bacteroides stercoris (metagenomic species pangenome msp_0031)
22 reactions.
The model file names no subsystems; reactions are grouped by the subsystem or pathway that their identifiers have in BiGG, VMH, KEGG or MetaCyc, so a group may be only a fragment of its pathway.

1. Acetate:CoA ligase (AMP-forming), EC 6.2.1.1
   ATP + CoA + Acetate + H+ => PPi + AMP + Acetyl-CoA  (cytosol)

2. acetyl-CoA:enzyme N6-(dihydrolipoyl)lysine S-acetyltransferase, EC 2.3.1.12
   Acetyl-CoA + Dihydrolipoamide <=> CoA + S-Acetyldihydrolipoamide  (cytosol)

3. ATP:oxaloacetate carboxy-lyase (transphosphorylating), EC 4.1.1.49
   ATP + Oxaloacetate + H+ => ADP + CO2 + Phosphoenolpyruvate  (cytosol)

4. ATP:pyruvate O2-phosphotransferase, EC 2.7.1.40
   ADP + Phosphoenolpyruvate => ATP + Pyruvate  (cytosol)

5. pyruvate:thiamin diphosphate acetaldehydetransferase, EC 1.2.4.1, 2.2.1.6, 4.1.1.1
   Pyruvate + TPP + H+ => CO2 + 2-Hydroxyethyl-ThPP  (cytosol)

6. 2-(alpha-Hydroxyethyl)thiamine diphosphate:lipoamide, EC 1.2.4.1
   Lipoamide + 2-Hydroxyethyl-ThPP => TPP + S-Acetyldihydrolipoamide  (cytosol)

7. (S)-Lactate:NAD+ oxidoreductase, EC 1.1.1.27
   NADH + Pyruvate + H+ => NAD + L-Lactate  (cytosol)

8. pyruvate:ferredoxin 2-oxidoreductase (CoA-acetylating), EC 1.2.7.1
   CoA + Pyruvate + 2 Oxidizedferredoxin => CO2 + Acetyl-CoA + 2 H+ + 2 Reducedferredoxin  (cytosol)

9. 2-Phospho-D-glycerate hydro-lyase, EC 4.2.1.11
   2-Phospho-D-glycerate <=> H2O + Phosphoenolpyruvate  (cytosol)

10. GTP:oxaloacetate carboxy-lyase (transphosphorylating), EC 4.1.1.32
   Oxaloacetate + GTP + H+ => CO2 + GDP + Phosphoenolpyruvate  (cytosol)

11. ITP:oxaloacetate carboxy-lyase (transphosphorylating), EC 4.1.1.32
   Oxaloacetate + H+ + ITP => CO2 + Phosphoenolpyruvate + IDP  (cytosol)

12. alpha-D-Glucose 1-phosphate 1,6-phosphomutase, EC 5.4.2.2, 5.4.2.5
   Glucose-1-phosphate <=> D-glucose-6-phosphate  (cytosol)

13. alpha-D-Glucose 6-phosphate ketol-isomerase, EC 5.1.3.15, 5.3.1.9
   D-glucose-6-phosphate <=> beta-D-Glucose 6-phosphate  (cytosol)

14. beta-D-Glucose 6-phosphate ketol-isomerase, EC 5.3.1.9
   beta-D-Glucose 6-phosphate <=> D-fructose-6-phosphate  (cytosol)

15. D-Glyceraldehyde-3-phosphate ketol-isomerase, EC 5.3.1.1
   Glyceraldehyde3-phosphate <=> Glycerone-phosphate  (cytosol)

16. D-Glyceraldehyde-3-phosphate:NAD+ oxidoreductase(phosphorylating), EC 1.2.1.12, 1.2.1.13, 1.2.1.59
   NAD + Phosphate + Glyceraldehyde3-phosphate <=> NADH + 1,3-Bisphospho-D-glycerate  (cytosol)

17. ATP:3-phospho-D-glycerate 1-phosphotransferase, EC 2.7.2.3
   ADP + 1,3-Bisphospho-D-glycerate => ATP + H+ + 3-Phosphoglycerate  (cytosol)

18. 2-Phospho-D-glycerate 2,3-phosphomutase, EC 5.4.2.1, 5.4.2.4
   2-Phospho-D-glycerate <=> 3-Phosphoglycerate  (cytosol)

19. alpha-D-Glucose 1-epimerase, EC 5.1.3.3
   D-Glucose <=> beta-D-Glucose  (cytosol)

20. ATP:D-glucose 6-phosphotransferase, EC 2.7.1.1, 2.7.1.2
   ATP + beta-D-Glucose => ADP + beta-D-Glucose 6-phosphate  (cytosol)

21. Arbutin 6-phosphate glucohydrolase, EC 3.2.1.86
   H2O + Arbutin-6P => Quinol + beta-D-Glucose 6-phosphate  (cytosol)

22. Salicin 6-phosphate glucohydrolase, EC 3.2.1.86
   H2O + Salicin-6P => beta-D-Glucose 6-phosphate + Saligenin  (cytosol)